Alternate Carbon, Levulinate Metabolism in an organism or community that the file does not name
Subsystem of SRR9274664.asm1 (Gibbons-Lab/2021_microbiome_course_data), a genome-scale metabolic model of an organism or community that the file does not name. It holds 7 reactions and 2 genes.
The model file names no subsystems; reactions are grouped by the subsystem or pathway that their identifiers have in BiGG, VMH, KEGG or MetaCyc, so a group may be only a fragment of its pathway.

1. Levulinate CoA ligase (LEVUACOAL)
   4 Oxopentanoate + ATP + Coenzyme A → 4 Oxopentanoyl CoA + AMP + Diphosphate  (cytosol)
   Genes: k141_9_146

2. 4 Oxopentanoyl CoA 4 dehydrogenase (NAD) (4OXPTCOADHx)
   4 Oxopentanoyl CoA + H+ + Nicotinamide adenine dinucleotide - reduced → 4 Hydroxypentanoyl CoA + Nicotinamide adenine dinucleotide  (cytosol)
   Genes: k141_28_187

3. 4 Hydroxypentanoyl CoA kinase (4HPTNCOAK)
   4 Hydroxypentanoyl CoA + ATP → 4 Phosphooxypentanoyl CoA + ADP + H+  (cytosol)

4. 4 (Phosphooxy pentanoyl CoA mutase (4POPCOAM)
   4 Phosphooxypentanoyl CoA → 3 Pentenoyl CoA + Phosphate  (cytosol)

5. 4 (Phosphooxy pentanoyl CoA mutase (4POPCOAM2)
   3 Pentenoyl CoA ⇌ 2 Pentenoyl CoA  (cytosol)

6. 4 (Phosphooxy pentanoyl CoA mutase (4POPCOAM3)
   2 Pentenoyl CoA + H2O → 3-Hydroxypentoyl-CoA  (cytosol)

7. 4 Oxopentanoyl CoA 4 dehydrogenase (NADP) (4OXPTCOADHy)
   4 Oxopentanoyl CoA + H+ + Nicotinamide adenine dinucleotide phosphate - reduced → 4 Hydroxypentanoyl CoA + Nicotinamide adenine dinucleotide phosphate  (cytosol)
   Genes: k141_28_187